Path2Models BMID000000142797: beta-Alanine metabolism
Organism: Pectobacterium sp. (strain SCC3193)
8 reactions and 8 genes.
The model assigns no subsystems; reactions are grouped by the KEGG pathway of their KEGG reaction, so a group may be only a fragment of its pathway. Arrows are two-way because the pipeline did not curate directions.

reaction | equation | compartment | EC | gene rule | PMID
MNXR337_i: 4-aminobutanal:NAD+ 1-oxidoreductase | H2O + 4-ammoniobutanal + NAD(+) <=> 2 H(+) + NADH(2-) + 4-aminobutanoate | intracellular | 1.2.1.-, 1.2.1.19, 1.2.1.3 | W5S_1731 | -
MNXR3607_i: 3-Oxopropanoate:NAD+ oxidoreductase (decarboxylating, CoA-acetylating) | CoA + 3-oxopropanoate + NAD(+) <=> NADH(2-) + CO(2) + acetyl-CoA(4-) | intracellular | 1.2.1.-, 1.2.1.18, 1.2.1.27 | W5S_2987 | -
MNXR5704_i: 3-Oxopropanoate:NADP+ oxidoreductase (decarboxylating, CoA-acetylating) | CO(2) + acetyl-CoA(4-) + NADPH <=> CoA + 3-oxopropanoate + NADP(+) | intracellular | 1.2.1.-, 1.2.1.18 | W5S_2987 | -
MNXR738_i: L-Alanine:3-oxopropanoate aminotransferase | 3-oxopropanoate + L-alanine zwitterion <=> beta-alanine zwitterion + pyruvate | intracellular | 2.6.1.18 | W5S_3599 or W5S_2519 | -
MNXR32735_i: beta-alanine:2-oxoglutarate aminotransferase | 3-oxopropanoate + L-glutamate <=> beta-alanine zwitterion + 2-oxoglutarate | intracellular | 2.6.1.19, 2.6.1.55 | W5S_2519 or W5S_3599 | -
MNXR4088_i: (R)-Pantoate:beta-alanine ligase (AMP-forming) | H(+) + diphosphate(3-) + AMP + (R)-pantothenate <=> beta-alanine zwitterion + ATP + (R)-pantoate | intracellular | 6.3.2.1 | W5S_1063 | -
MNXR855_i: L-aspartate 1-carboxy-lyase (beta-alanine-forming) | H(+) + L-aspartate(1-) <=> CO(2) + beta-alanine zwitterion | intracellular | 4.1.1.11, 4.1.1.15 | W5S_1062 | -
MNXR4458_i: 3-Hydroxypropionyl-CoA hydro-lyase | H2O + acryloyl-CoA(4-) <=> 3-hydroxypropanoyl-CoA(4-) | intracellular | 4.2.1.116, 4.2.1.17 | W5S_1328 or W5S_4403 | -